One subsystem of AGORA2 Staphylococcus epidermidis VCU126, a genome-scale metabolic model of Staphylococcus epidermidis VCU126, version 2.01: 25 reactions and 12 genes.

1. Chorismate pyruvate lyase, EC 4.1.3.40
   chorismate => 4-hydroxybenzoate + Pyruvate  (cytosol)

2. Hydroxybenzoate octaprenyltransferase, EC 2.5.1.39
   4-hydroxybenzoate + all-trans-Octaprenyl diphosphate => 3-Octaprenyl-4-hydroxybenzoate + Diphosphate  (cytosol)

3. Octaprenyl-hydroxybenzoate decarboxylase, EC 4.1.1.-
   3-Octaprenyl-4-hydroxybenzoate + H+ => 2-Octaprenylphenol + CO2  (cytosol)

4. 2-Octaprenylphenol hydroxylase (anaerobic)
   2-Octaprenylphenol + 2 ATP + 3 H2O + NAD+ => 2-Octaprenyl-6-hydroxyphenol + 2 ADP + 3 H+ + NADH + 2 phosphate  (cytosol)

5. 2-octaprenyl-6-hydroxyphenol methylase, EC 2.1.1.222, 2.1.1.64
   2-Octaprenyl-6-hydroxyphenol + S-Adenosyl-L-methionine => 2-Octaprenyl-6-methoxyphenol + S-Adenosyl-L-homocysteine + H+  (cytosol)

6. 2-octaprenyl-6-methoxyphenol hydroxylase (anaerobic), EC 1.14.13.-
   2-Octaprenyl-6-methoxyphenol + 2 ATP + 3 H2O + NAD+ => 2-Octaprenyl-6-methoxy-1,4-benzoquinol + 2 ADP + 3 H+ + NADH + 2 phosphate  (cytosol)

7. 2-Octaprenyl-6-methoxy-benzoquinol methylase, EC 2.1.1.201
   2-Octaprenyl-6-methoxy-1,4-benzoquinol + S-Adenosyl-L-methionine => 2-Octaprenyl-3-methyl-6-methoxy- 1,4-benzoquinol + S-Adenosyl-L-homocysteine + H+  (cytosol)

8. 2-Octaprenyl-3-methyl-6-methoxy-1,4-benzoquinol hydroxylase (anaerobic), EC 1.14.13.-
   2-Octaprenyl-3-methyl-6-methoxy- 1,4-benzoquinol + 2 ATP + 3 H2O + NAD+ => 2-Octaprenyl-3-methyl-5-hydroxy-6-methoxy-1,4-benzoquinol + 2 ADP + 3 H+ + NADH + 2 phosphate  (cytosol)

9. 3-Dimethylubiquinonol 3-methyltransferase, EC 2.1.1.64
   2-Octaprenyl-3-methyl-5-hydroxy-6-methoxy-1,4-benzoquinol + S-Adenosyl-L-methionine => S-Adenosyl-L-homocysteine + H+ + Ubiquinol-8  (cytosol)

10. S-adenosylmethione,2-demthylmenaquinone methyltransferase (menaquinone 7)
   S-Adenosyl-L-homocysteine + Menaquinol 7 + NADP+ => 2-Demethylmenaquinone 7 + S-Adenosyl-L-methionine + NADPH  (cytosol)

11. 1,4-dihydroxy-2-naphthoate polyprenyltransferase, EC 2.5.1.74
   2-Demethylmenaquinone 7 + CO2 + NADH + Diphosphate => 1,4-Dihydroxy-2-naphthoate + all-trans-Heptaprenyl diphosphate + NAD+  (cytosol)

12. 1,4-dihydroxy-2-naphthoate octaprenyltransferase (EC 2.5.1.74)
   1,4-Dihydroxy-2-naphthoate + Phytyl diphosphate <=> CO2 + Demethylphylloquinone + H+ + Diphosphate  (cytosol)
   Genes: EQW00_RS08930

13. 1,4-dihydroxy-2-naphthoate octaprenyltransferase
   1,4-Dihydroxy-2-naphthoate + all-trans-Octaprenyl diphosphate => 2-Demethylmenaquinone 8 + CO2 + H+ + Diphosphate  (cytosol)
   Genes: 904342.3.1750.peg

14. S-adenosylmethione:2-demthylmenaquinone methyltransferase (menaquinone 8)
   2-Demethylmenaquinone 8 + S-Adenosyl-L-methionine <=> S-Adenosyl-L-homocysteine + H+ + Menaquinone 8  (cytosol)
   Genes: 904342.3.2053.peg

15. 1,4-dihydroxy-2-naphthoate octaprenyltransferase, EC 2.5.1.74
   1,4-Dihydroxy-2-naphthoate + H+ + all-trans-Octaprenyl diphosphate => 2-Demethylmenaquinol 8 + CO2 + Diphosphate  (cytosol)
   Genes: EQW00_RS08930

16. S-adenosylmethione:2-demthylmenaquinole methyltransferase (menaquinone 8), EC 2.1.1.163
   2-Demethylmenaquinol 8 + S-Adenosyl-L-methionine => S-Adenosyl-L-homocysteine + H+ + Menaquinol 8  (cytosol)

17. 2 succinyl 6 hydroxy 2 4 cyclohexadiene 1 carboxylate synthase, EC 4.2.99.20, 2.2.1.9
   2-Oxoglutarate + H+ + Isochorismate <=> 2-Succinyl-6-hydroxy-2,4-cyclohexadiene-1-carboxylate + CO2 + Pyruvate  (cytosol)

18. O-succinylbenzoate-CoA synthase, EC 4.2.1.-
   2-Succinyl-6-hydroxy-2,4-cyclohexadiene-1-carboxylate => H2O + o-Succinylbenzoate  (cytosol)
   Genes: 904342.3.247.peg

19. o-succinylbenzoate-CoA ligase, EC 6.2.1.26
   ATP + CoA + o-Succinylbenzoate => AMP + Diphosphate + O-Succinylbenzoyl-CoA  (cytosol)
   Genes: 904342.3.248.peg

20. 1,4-dihydroxy-2-naphthoyl-CoA synthase
   H+ + O-Succinylbenzoyl-CoA => 1,4-Dihydroxy-2-naphthoyl-CoA + H2O  (cytosol)
   Genes: SEVCU126_RS02500

21. 1,4-dihydroxy-2-naphthoyl-CoA hydrolase
   1,4-Dihydroxy-2-naphthoyl-CoA + H2O => CoA + 1,4-Dihydroxy-2-naphthoate + H+  (cytosol)
   Genes: 904342.3.1021.peg

22. naphthoate synthase, EC 4.1.3.36
   O-Succinylbenzoyl-CoA => CoA + 1,4-Dihydroxy-2-naphthoate  (cytosol)
   Genes: 904342.3.1754.peg

23. isochorismate synthase, EC 5.4.99.6
   chorismate <=> Isochorismate  (cytosol)
   Genes: 904342.3.1751.peg

24. 2-succinyl-5-enolpyruvyl-6-hydroxy-3-cyclohexene-1-carboxylic-acid synthase, EC 2.2.1.9
   2-Oxoglutarate + H+ + Isochorismate => 2-Succinyl-5-enolpyruvyl-6-hydroxy-3-cyclohexene-1-carboxylate + CO2  (cytosol)
   Genes: 904342.3.1752.peg

25. 2-succinyl-6-hydroxy-2,4-cyclohexadiene-1-carboxylate synthase, EC 4.2.99.20
   2-Succinyl-5-enolpyruvyl-6-hydroxy-3-cyclohexene-1-carboxylate => 2-Succinyl-6-hydroxy-2,4-cyclohexadiene-1-carboxylate + Pyruvate  (cytosol)
   Genes: 904342.3.334.peg or 904342.3.1753.peg

Subsystem: Ubiquinone and other terpenoid-quinone biosynthesis